blankName (saracardoso/Metabolic_Models): Oxidative phosphorylation
Organism: Homo sapiens
10 reactions and 100 genes.

- H2O + PPi → H+ + 2 Pi in the endoplasmic reticulum. MAR03975 (EC 3.6.1.1), encoded by LHPP or PPA2 or PRUNE1 or PPA1. PMID 10542310, 16300924.
- H2O + PPi → H+ + 2 Pi in the cytosol. MAR03977 (EC 3.6.1.1), encoded by LHPP or PPA2 or PRUNE1 or PPA1. PMID 10542310, 16300924.
- H2O + PPi → H+ + 2 Pi in the peroxisome. MAR03979 (EC 3.6.1.1), encoded by LHPP or PPA2 or PRUNE1 or PPA1. PMID 10542310, 16300924.
- FADH2 + ubiquinone → FAD + ubiquinol in the mitochondria. MAR06911 (EC 1.5.5.1), encoded by ETFB or ETFA or SDHC or ETFDH. Closed in the default model.
- H2O + PPi → H+ + 2 Pi in the mitochondria. MAR06912 (EC 3.6.1.1), encoded by LHPP or PPA2 or PRUNE1 or PPA1. PMID 10542310, 16300924.
- ADP [mitochondria] + Pi [mitochondria] + 3 H+ [inner mitochondria] → ATP [mitochondria] + 2 H+ [mitochondria] + H2O [mitochondria]. MAR06916 (EC 3.6.1.3, 3.6.1.5, 3.6.3.1, 3.6.3.10, 3.6.3.14, 3.6.3.8, 3.6.3.9, 3.6.4.3, 3.6.4.4, 3.6.4.6, 3.6.4.12, 3.6.4.13), encoded by ATP5F1D and ATP5F1B and ATP5PB and ATP5F1E and ATP5MC2 and ATP5F1A and ATP5MC3 and ATP5PF and ATP5MJ and ATP5MC1 and ATP5F1C and ATP5MG and ATP5PD and ATP5ME and ATP5MK and MT-ATP6 and MT-ATP8 and ATP5MF and ATP5PO. PMID 2687158.
- 5 H+ [mitochondria] + NADH [mitochondria] + ubiquinone [mitochondria] → NAD+ [mitochondria] + ubiquinol [mitochondria] + 4 H+ [inner mitochondria]. MAR06921 (EC 1.6.5.3), encoded by NDUFAB1 and NDUFS1 and NDUFB4 and NDUFB2 and NDUFB7 and NDUFC1 and NDUFS8 and NDUFS7 and NDUFB3 and NDUFA8 and NDUFA1 and NDUFA5 and NDUFA10 and NDUFA2 and NDUFB5 and NDUFA9 and NDUFB10 and NDUFS6 and NDUFB11 and NDUFB9 and NDUFC2 and NDUFS2 and NDUFV3 and NDUFS4 and NDUFB6 and NDUFB8 and NDUFV1 and NDUFS5 and NDUFA3 and NDUFA11 and NDUFV2 and NDUFB1 and NDUFA12 and NDUFA6 and NDUFA13 and COXFA4 and MT-ND6 and MT-ND2 and MT-ND5 and MT-ND3 and MT-ND4 and MT-ND1 and MT-ND4L and NDUFS3. PMID 8443209.
- 4 ferrocytochrome C [mitochondria] + 8 H+ [mitochondria] + O2 [mitochondria] → 4 ferricytochrome C [mitochondria] + 2 H2O [mitochondria] + 4 H+ [inner mitochondria]. MAR06914 (EC 1.9.3.1), encoded by COX6A1 and COX7A2 and COX6B1 and COX7C and COX4I2 and COX4I1 and COX7B and COX5B and COX6A2 and COX6B2 and COX7A1 and COX6C and COX7B2 and COX8A and COX5A and COX8C and MT-CO2 and MT-CO1 and MT-CO3. PMID 3030416. Closed in the default model.
- 2 ferricytochrome C [mitochondria] + 2 H+ [mitochondria] + ubiquinol [mitochondria] → 2 ferrocytochrome C [mitochondria] + ubiquinone [mitochondria] + 4 H+ [inner mitochondria]. MAR06918 (EC 1.10.2.2), encoded by UQCRC1 and UQCR11 and UQCRC2 and UQCRB and UQCRQ and UQCRFS1 and UQCRH and CYC1 and UQCR10 and MT-CYB. PMID 459885.
- 4 ferrocytochrome C [mitochondria] + 7.92 H+ [mitochondria] + O2 [mitochondria] → 4 ferricytochrome C [mitochondria] + 1.96 H2O [mitochondria] + 0.02 O2- [mitochondria] + 4 H+ [inner mitochondria]. CYOOm3i, encoded by COX6A1 and COX7A2 and COX6B1 and COX7C and COX4I2 and COX4I1 and COX7B and COX5B and COX6A2 and COX6B2 and COX7A1 and COX6C and COX7B2 and COX8A and COX5A and COX8C and MT-CO2 and MT-CO1 and MT-CO3.